# Cardiolipin Biosynthesis CL(i-13:0/i-19:0/i-16:0/i-21:0) (SMP0059374, PW060313)

Organism: Homo sapiens
Category: Disease

## Description
Cardiolipin (CL) is an important component of the inner mitochondrial membrane where it constitutes about 20% of the total lipid composition. It is essential for the optimal function of numerous enzymes that are involved in mitochondrial energy metabolism. (Wikipedia) Cardiolipin biosynthesis occurs mainly in the mitochondria, but there also exists an alternative synthesis route for CDP-diacylglycerol that takes place in the endoplasmic reticulum. This second route may supplement this pathway. All membrane-localized enzymes are coloured dark green in the image. First, dihydroxyacetone phosphate (or glycerone phosphate) from glycolysis is used by the cytosolic enzyme glycerol-3-phosphate dehydrogenase [NAD(+)] to synthesize sn-glycerol 3-phosphate. Second, the mitochondrial outer membrane enzyme glycerol-3-phosphate acyltransferase esterifies an acyl-group to the sn-1 position of sn-glycerol 3-phosphate to form 1-acyl-sn-glycerol 3-phosphate (lysophosphatidic acid or LPA). Third, the enzyme 1-acyl-sn-glycerol-3-phosphate acyltransferase converts LPA into phosphatidic acid (PA or 1,2-diacyl-sn-glycerol 3-phosphate) by esterifying an acyl-group to the sn-2 position of the glycerol backbone. PA is then transferred to the inner mitochondrial membrane to continue cardiolipin synthesis. Fourth, magnesium-dependent phosphatidate cytidylyltransferase catalyzes the conversion of PA into CDP-diacylglycerol. Fifth, CDP-diacylglycerol--glycerol-3-phosphate 3-phosphatidyltransferase synthesizes phosphatidylglycerophosphate (PGP). Sixth, phosphatidylglycerophosphatase and protein-tyrosine phosphatase dephosphorylates PGP to form phosphatidylglycerol (PG). Last, cardiolipin synthase catalyzes the synthesis of cardiolipin by transferring a phosphatidyl group from a second CDP-diacylglycerol to PG. It requires a divalent metal cation cofactor. Newly synthesized cardiolipins undergo remodeling, a process carried out by the enzyme tafazzin. A mutated tafazzin gene disrupts this post-synthetic remodeling and causes Barth syndrome (BTHS), an X-linked human disease (PMID: 16973164). BTHS patients seem to lack acyl specificity and consequently, many potential cardiolipin species can exist (PMID: 16226238).

## Proteins
Phosphatidate cytidylyltransferase 2 (CDS2, O95674); Cardiolipin synthase (CRLS1, Q9UJA2); CDP-diacylglycerol--glycerol-3-phosphate 3-phosphatidyltransferase, mitochondrial (PGS1, Q32NB8); Glycerol-3-phosphate acyltransferase 1, mitochondrial (GPAM, Q9HCL2); Glycerol-3-phosphate dehydrogenase [NAD(+)], cytoplasmic (GPD1, P21695); Phosphatidylglycerophosphatase and protein-tyrosine phosphatase 1 (PTPMT1, Q8WUK0); 1-acyl-sn-glycerol-3-phosphate acyltransferase epsilon (AGPAT5, Q9NUQ2)

## Metabolites
CDP-DG(i-13:0/i-19:0); CDP-DG(i-16:0/i-21:0); CL(i-13:0/i-19:0/i-16:0/i-21:0); Coenzyme A; Cytidine monophosphate; Cytidine triphosphate; Dihydroxyacetone phosphate; Glycerol 3-phosphate; Hydrogen Ion; Isononadecanoyl-CoA; Isotridecanoyl-CoA; LPA(i-13:0/0:0); NAD; NADH; PA(i-13:0/i-19:0); PG(i-13:0/i-19:0); PGP(i-13:0/i-19:0); Phosphate; Pyrophosphate; Water

## Reactions
1. NADH + Dihydroxyacetone phosphate + Hydrogen Ion => NAD + Glycerol 3-phosphate; catalyst: Glycerol-3-phosphate dehydrogenase [NAD(+)], cytoplasmic (GPD1)
2. Isotridecanoyl-CoA + Glycerol 3-phosphate => Coenzyme A + LPA(i-13:0/0:0); catalyst: Glycerol-3-phosphate acyltransferase 1, mitochondrial (GPAM)
3. LPA(i-13:0/0:0) + Isononadecanoyl-CoA => Coenzyme A + PA(i-13:0/i-19:0); catalyst: 1-acyl-sn-glycerol-3-phosphate acyltransferase epsilon (AGPAT5)
4. Cytidine triphosphate + PA(i-13:0/i-19:0) => CDP-DG(i-13:0/i-19:0) + Pyrophosphate; catalyst: Phosphatidate cytidylyltransferase 2 (CDS2); EC 2.7.7.41
5. CDP-DG(i-13:0/i-19:0) + Glycerol 3-phosphate => PGP(i-13:0/i-19:0) + Cytidine monophosphate; catalyst: CDP-diacylglycerol--glycerol-3-phosphate 3-phosphatidyltransferase, mitochondrial (PGS1); EC 2.7.8.5
6. PGP(i-13:0/i-19:0) + Water => PG(i-13:0/i-19:0) + Phosphate; catalyst: Phosphatidylglycerophosphatase and protein-tyrosine phosphatase 1 (PTPMT1)
7. CDP-DG(i-16:0/i-21:0) + PG(i-13:0/i-19:0) => Cytidine monophosphate + CL(i-13:0/i-19:0/i-16:0/i-21:0); catalyst: Cardiolipin synthase (CRLS1)

## Linked pathways
Glycolysis via Dihydroxyacetone phosphate

## References
PMID 16678169, PMID 21173190, PMID 22409430, PMID 18238778, PMID 16460752, PMID 24549054, PMID 7772607, PMID 14702039, PMID 17974005